Pentose and glucuronate interconversions in Merdimonas faecis (metagenomic species pangenome msp_0379)
Subsystem of Gut microbiome atlas model msp_0379, a genome-scale metabolic model of Merdimonas faecis (metagenomic species pangenome msp_0379). It holds 14 reactions.
The model file names no subsystems; reactions are grouped by the subsystem or pathway that their identifiers have in BiGG, VMH, KEGG or MetaCyc, so a group may be only a fragment of its pathway.

1. 2,5-dioxopentanoate:NADP+ 5-oxidoreductase, EC 1.2.1.26
   H2O + NADP + 2,5-Dioxopentanoate => NADPH + 2-Oxoglutarate + 2 H+  (cytosol)

2. D-xylose:NADP+ 1-oxidoreductase, EC 1.1.1.179
   NADP + Xylose <=> NADPH + H+ + D-Xylonolactone  (cytosol)

3. ATP:D-xylulose 5-phosphotransferase, EC 2.7.1.17
   ATP + D-Lyxulose => ADP + D-Xylulose5-phosphate  (cytosol)

4. L-Arabitol:NAD+ 1-oxidoreductase, EC 1.1.1.21
   NADH + H+ + L-Arabinose => NAD + L-Lyxitol  (cytosol)

5. L-Arabitol:NADP+ 1-oxidoreductase, EC 1.1.1.21
   NADPH + H+ + L-Arabinose => NADP + L-Lyxitol  (cytosol)

6. L-Arabinose ketol-isomerase, EC 5.3.1.4
   L-Arabinose <=> L-Ribulose  (cytosol)

7. Xylitol:NAD+ 2-oxidoreductase (D-xylulose-forming), EC 1.1.1.9
   NADH + H+ + D-Lyxulose => NAD + Xylitol  (cytosol)

8. D-Lyxose ketol-isomerase, EC 5.3.1.15
   D-Lyxulose <=> D-Lyxose  (cytosol)

9. ATP:L-rhamnulose 1-phosphotransferase, EC 2.7.1.5
   ATP + L-Lyxulose <=> ADP + L-Xylulose 1-phosphate  (cytosol)

10. D-Mannonate:NAD+ 5-oxidoreductase, EC 1.1.1.57
   NAD + D-Mannonate <=> NADH + H+ + D-Fructuronate  (cytosol)

11. D-Altronate:NAD+ 3-oxidoreductase, EC 1.1.1.58
   NAD + D-Altronate <=> NADH + H+ + D-Tagaturonate  (cytosol)

12. D-arabinitol:NADP+ oxidoreductase, EC 1.1.1.287
   NADPH + H+ + D-Lyxulose => NADP + D-Lyxitol  (cytosol)

13. D-arabinitol:NADP+ oxidoreductase, EC 1.1.1.287
   NADP + D-Lyxitol <=> NADPH + H+ + D-Ribulose  (cytosol)

14. beta-D-Glucuronoside glucuronosohydrolase, EC 3.2.1.31
   H2O + Glucuronide => Alcohol + Glucuronate  (cytosol)